Cardiolipin Biosynthesis CL(22:6(4Z,7Z,10Z,13Z,16Z,19Z)/14:0/18:0/22:5(7Z,10Z,13Z,16Z,19Z)) (SMP0673883)

Organism: Rattus norvegicus
Category: Metabolite Pathway / Metabolic

Summary
Cardiolipin (CL) is an important component of the inner mitochondrial membrane where it constitutes about 20% of the total lipid composition. It is essential for the optimal function of numerous enzymes that are involved in mitochondrial energy metabolism (Wikipedia). Cardiolipin biosynthesis occurs mainly in the mitochondria, but there also exists an alternative synthesis route for CDP-diacylglycerol that takes place in the endoplasmic reticulum. This second route may supplement this pathway. All membrane-localized enzymes are coloured dark green in the image. First, dihydroxyacetone phosphate (or glycerone phosphate) from glycolysis is used by the cytosolic enzyme glycerol-3-phosphate dehydrogenase [NAD(+)] to synthesize sn-glycerol 3-phosphate. Second, the mitochondrial outer membrane enzyme glycerol-3-phosphate acyltransferase esterifies an acyl-group to the sn-1 position of sn-glycerol 3-phosphate to form 1-acyl-sn-glycerol 3-phosphate (lysophosphatidic acid or LPA). Third, the enzyme 1-acyl-sn-glycerol-3-phosphate acyltransferase converts LPA into phosphatidic acid (PA or 1,2-diacyl-sn-glycerol 3-phosphate) by esterifying an acyl-group to the sn-2 position of the glycerol backbone. PA is then transferred to the inner mitochondrial membrane to continue cardiolipin synthesis. Fourth, magnesium-dependent phosphatidate cytidylyltransferase catalyzes the conversion of PA into CDP-diacylglycerol. Fifth, CDP-diacylglycerol--glycerol-3-phosphate 3-phosphatidyltransferase synthesizes phosphatidylglycerophosphate (PGP). Sixth, phosphatidylglycerophosphatase and protein-tyrosine phosphatase dephosphorylates PGP to form phosphatidylglycerol (PG). Last, cardiolipin synthase catalyzes the synthesis of cardiolipin by transferring a phosphatidyl group from a second CDP-diacylglycerol to PG. It requires a divalent metal cation cofactor.

References
PMID 15057822, PMID 22673903, PMID 15489334, PMID 15632090